iCTH736 (maranasgroup/iCTH669): Glycerophospholipid metabolism
Organism: an organism or community that the file does not name
4 reactions and 3 genes.
The model file names no subsystems; reactions are grouped by the subsystem or pathway that their identifiers have in BiGG, VMH, KEGG or MetaCyc, so a group may be only a fragment of its pathway.

1. CDP-diacylglycerol:phosphatidylglycerol 3-phosphatidyltransferase (CLS2), EC 2.7.8.-
   0.001 cpd11427_c + 0.001 Phosphatidylglycerol_c → 0.001 Cardiolipin_c + CMP_c + H plus c  (cytosol)
   Genes: CLO1313_RS04380_CDS_1

2. Glycerol 3 phosphate dehydrogenase  NAD (G3PD1ir), EC 1.1.1.8, 1.1.1.94
   Glycerone phosphate c + H plus c + NADH_c → Glycerol 3 phosphate c + NAD_c  (cytosol)
   Genes: CLO1313_RS06065_CDS_1

3. CDP-diacylglycerol:sn-glycerol-3-phosphate 3-phosphatidyltransferase (CDGPT), EC 2.7.8.5
   0.001 cpd11427_c + Glycerol 3 phosphate c → CMP_c + 0.001 cpd11454_c  (cytosol)
   Genes: CLO1313_RS06480_CDS_1

4. cardiolipin synthase (CLS), EC 2.7.8.-
   0.002 Phosphatidylglycerol_c → 0.001 Cardiolipin_c + Glycerol_c  (cytosol)
   Genes: CLO1313_RS04380_CDS_1